One subsystem of Path2Models BMID000000142424, a genome-scale metabolic model of Nitrososphaera gargensis (strain Ga9.2): 24 reactions and 17 genes.
The model assigns no subsystems; reactions are grouped by the KEGG pathway of their KEGG reaction, so a group may be only a fragment of its pathway. Arrows are two-way because the pipeline did not curate directions.

1. oxalosuccinate carboxy-lyase (2-oxoglutarate-forming), EC 1.1.1.41, 1.1.1.42, 4.1.1.-
   H(+) + oxalatosuccinate(3-) <=> CO(2) + 2-oxoglutarate  (intracellular)
   Genes: NGAR_RS11820 [Ngar_c25160]

2. 2-oxoglutarate:ferredoxin oxidoreductase (decarboxylating), EC 1.2.7.3
   2 H(+) + CO(2) + 2 reduced ferredoxin + succinyl-CoA(5-) <=> CoA + 2 oxidized ferredoxin + 2-oxoglutarate  (intracellular)
   Genes: NGAR_RS13395 [Ngar_c28550] or NGAR_RS13400 [Ngar_c28560] or NGAR_RS12520 [Ngar_c26660]

3. Isocitrate:NAD+ oxidoreductase (decarboxylating), EC 1.1.1.286, 1.1.1.41
   NAD(+) + isocitrate(3-) <=> NADH(2-) + CO(2) + 2-oxoglutarate  (intracellular)
   Genes: NGAR_RS11820 [Ngar_c25160]

4. R00621, EC 1.2.4.2
   2 H(+) + 2-oxoglutarate + Thiamine diphosphate <=> CO(2) + 3-Carboxy-1-hydroxypropyl-ThPP  (intracellular)
   Genes: NGAR_RS12520 [Ngar_c26660] or NGAR_RS13395 [Ngar_c28550] or NGAR_RS13400 [Ngar_c28560]

5. R03316, EC 1.2.4.2
   [Dihydrolipoyllysine-residue succinyltransferase] S-succinyldihydrolipoyllysine + Thiamine diphosphate <=> 3-Carboxy-1-hydroxypropyl-ThPP + Enzyme N6-(lipoyl)lysine  (intracellular)
   Genes: NGAR_RS12520 [Ngar_c26660] or NGAR_RS13395 [Ngar_c28550] or NGAR_RS13400 [Ngar_c28560]

6. enzyme N6-(dihydrolipoyl)lysine:NAD+ oxidoreductase, EC 1.8.1.4
   H(+) + NADH(2-) + Enzyme N6-(lipoyl)lysine <=> dihydrolipoylprotein + NAD(+)  (intracellular)
   Genes: NGAR_RS12520 [Ngar_c26660] or NGAR_RS13395 [Ngar_c28550] or NGAR_RS13400 [Ngar_c28560]

7. succinyl-CoA:enzyme N6-(dihydrolipoyl)lysine S-succinyltransferase, EC 2.3.1.61
   dihydrolipoylprotein + succinyl-CoA(5-) <=> CoA + [Dihydrolipoyllysine-residue succinyltransferase] S-succinyldihydrolipoyllysine  (intracellular)
   Genes: NGAR_RS12520 [Ngar_c26660] or NGAR_RS13395 [Ngar_c28550] or NGAR_RS13400 [Ngar_c28560]

8. acetyl-CoA:enzyme N6-(dihydrolipoyl)lysine S-acetyltransferase, EC 2.3.1.12
   dihydrolipoylprotein + acetyl-CoA(4-) <=> CoA + [Dihydrolipoyllysine-residue acetyltransferase] S-acetyldihydrolipoyllysine  (intracellular)
   Genes: NGAR_RS12520 [Ngar_c26660]

9. R03270, EC 1.2.4.1
   H(+) + [Dihydrolipoyllysine-residue acetyltransferase] S-acetyldihydrolipoyllysine + Thiamine diphosphate <=> 2-Hydroxyethyl-ThPP + Enzyme N6-(lipoyl)lysine  (intracellular)
   Genes: NGAR_RS12520 [Ngar_c26660]

10. pyruvate:thiamin diphosphate acetaldehydetransferase (decarboxylating), EC 1.2.4.1, 2.2.1.6, 4.1.1.1
   H(+) + H(+) + pyruvate + Thiamine diphosphate <=> CO(2) + 2-Hydroxyethyl-ThPP  (intracellular)
   Genes: ilvB [Ngar_c22400] or ilvN [Ngar_c22410] or NGAR_RS12520 [Ngar_c26660]

11. ATP:oxaloacetate carboxy-lyase (transphosphorylating;phosphoenolpyruvate-forming), EC 4.1.1.49
   CO(2) + ADP + phosphoenolpyruvate <=> ATP + oxaloacetate  (intracellular)
   Genes: pckA [Ngar_c24240]

12. acetyl-CoA:oxaloacetate C-acetyltransferase (thioester-hydrolysing), EC 2.3.3.1, 2.3.3.3, 4.1.3.7
   H2O + acetyl-CoA(4-) + oxaloacetate <=> H(+) + CoA + citrate  (intracellular)
   Genes: NGAR_RS01715 [Ngar_c03720] or NGAR_RS00600 [Ngar_c01250]

13. citrate hydro-lyase (cis-aconitate-forming), EC 4.2.1.3, 4.2.1.4
   H2O + cis-aconitate(3-) <=> citrate  (intracellular)
   Genes: NGAR_RS13370 [Ngar_c28500]

14. acetyl-CoA:oxaloacetate C-acetyltransferase [(pro-S)-carboxymethyl-forming, ADP-phosphorylating], EC 2.3.3.8, 4.1.3.6
   CoA + citrate + ATP <=> acetyl-CoA(4-) + oxaloacetate + ADP + phosphate  (intracellular)
   Genes: NGAR_RS01715 [Ngar_c03720] or NGAR_RS00600 [Ngar_c01250]

15. pyruvate:ferredoxin 2-oxidoreductase (CoA-acetylating), EC 1.2.7.-, 1.2.7.1
   H(+) + CO(2) + reduced ferredoxin + acetyl-CoA(4-) <=> CoA + oxidized ferredoxin + pyruvate  (intracellular)
   Genes: NGAR_RS12520 [Ngar_c26660]

16. (S)-malate:NAD+ oxidoreductase, EC 1.1.1.299, 1.1.1.37, 1.1.1.38
   H(+) + NADH(2-) + oxaloacetate <=> NAD(+) + (S)-malate  (intracellular)
   Genes: NGAR_RS00935 [Ngar_c01960]

17. GTP:oxaloacetate carboxy-lyase (adding GTP;phosphoenolpyruvate-forming), EC 4.1.1.32
   H(+) + oxaloacetate + GTP <=> CO(2) + GDP(2-) + phosphoenolpyruvate  (intracellular)
   Genes: pckA [Ngar_c24240]

18. ITP:oxaloacetate carboxy-lyase (adding ITP; phosphoenolpyruvate-forming), EC 4.1.1.32, 4.1.1.49
   H(+) + CO(2) + phosphoenolpyruvate + IDP <=> ITP(3-) + oxaloacetate  (intracellular)
   Genes: pckA [Ngar_c24240]

19. Succinate:CoA ligase (IDP-forming), EC 6.2.1.4
   H(+) + phosphate + IDP + succinyl-CoA(5-) <=> CoA + succinate(2-) + ITP(3-)  (intracellular)
   Genes: NGAR_RS07180 [Ngar_c15460] or sucD [Ngar_c15470]

20. Succinate:CoA ligase (ADP-forming), EC 6.2.1.4, 6.2.1.5
   ADP + phosphate + succinyl-CoA(5-) <=> CoA + succinate(2-) + ATP  (intracellular)
   Genes: NGAR_RS07180 [Ngar_c15460] or sucD [Ngar_c15470]

21. Succinate:CoA ligase (GDP-forming), EC 6.2.1.4
   H(+) + CoA + succinate(2-) + GTP <=> GDP(2-) + phosphate + succinyl-CoA(5-)  (intracellular)
   Genes: NGAR_RS07180 [Ngar_c15460] or sucD [Ngar_c15470]

22. Succinate:ubiquinone oxidoreductase, EC 1.3.5.1
   succinate(2-) + Ubiquinone <=> Ubiquinol + fumarate(2-)  (intracellular)
   Genes: NGAR_RS09835 [Ngar_c20970] or NGAR_RS09840 [Ngar_c20980] or NGAR_RS09845 [Ngar_c20990] or NGAR_RS09850 [Ngar_c21000]

23. Isocitrate:NADP+ oxidoreductase, EC 1.1.1.42
   H(+) + oxalatosuccinate(3-) + NADPH <=> NADP(+) + isocitrate(3-)  (intracellular)
   Genes: NGAR_RS11820 [Ngar_c25160]

24. isocitrate hydro-lyase (cis-aconitate-forming), EC 4.2.1.3
   H2O + cis-aconitate(3-) <=> isocitrate(3-)  (intracellular)
   Genes: NGAR_RS13370 [Ngar_c28500]

Subsystem: Citrate cycle (TCA cycle)